AGORA2 Acinetobacter baumannii AB TG2030: Nucleotide salvage pathway
Organism: Acinetobacter baumannii AB TG2030
3 reactions and 2 genes.

1. Guanine Phosphoribosyltransferase, EC 2.4.2.22, 2.4.2.7, 2.4.2.8
   Guanine + 5-Phospho-alpha-D-ribose 1-diphosphate => GMP + Diphosphate  (cytosol)
   Genes: B776_RS0115545
   Rhea 25427; KEGG R01229; MetaNetX MNXR100409

2. Hypoxanthine Phosphoribosyltransferase (Hypoxanthine), EC 2.4.2.8
   Hypoxanthine + 5-Phospho-alpha-D-ribose 1-diphosphate => IMP + Diphosphate  (cytosol)
   Genes: B776_RS0115545
   Rhea 17976; KEGG R01132; MetaNetX MNXR100752

3. uracil phosphoribosyltransferase, EC 2.4.2.9
   5-Phospho-alpha-D-ribose 1-diphosphate + uracil => Diphosphate + UMP  (cytosol)
   Genes: unknown gene and B776_RS0109855
   KEGG R00966; MetaNetX MNXR105142